blankName (saracardoso/Metabolic_Models): Vitamin B12 metabolism
Organism: Homo sapiens
3 reactions and 2 genes.

reaction | equation | compartment | EC | gene rule | PMID
MAR08613 | 2 aquacob(III)alamin + NADH → 2 cob(II)alamin + H+ + 2 H2O + NAD+ | cytosol | - | - | -
MAR08615 | cob(II)alamin + NADH ⇌ cob(I)alamin + H+ + NAD+ | mitochondria | 2.5.1.17 | MMAB or MMAA | -
MAR08616 | ATP + cob(I)alamin + H+ ⇌ cobamide-coenzyme + triphosphate | mitochondria | 2.5.1.17 | MMAB or MMAA | -

Genes: MMAB, MMAA